Generated by homology with MetaCyc database (JunGeng/Microbiota-D3): stellatic acid biosynthesis
Organism: Bifidobacterium longum NCC2705
3 reactions and 1 gene.

1. geranyl pyrophosphate synthase;dimethylallyltransferase;geranylpyrophosphate synthase;geranyl diphosphate synthase;dimethylallyltranstransferase, EC 2.5.1.1
   dimethylallyl diphosphate + isopentenyl diphosphate → geranyl diphosphate + diphosphate  (system)
   Genes: NP_696587.1

2. farnesyl diphosphate synthase;omega,E,E-farnesyl diphosphate synthase;farnesyl pyrophosphate synthase, EC 2.5.1.10
   isopentenyl diphosphate + geranyl diphosphate → (2E,6E)-farnesyl diphosphate + diphosphate  (system)
   Genes: NP_696587.1

3. geranylgeranyl pyrophosphate synthase;geranylgeranyl diohosphate synthase;geranylgeranyl diphosphate synthase;omega,E,E,E-geranyl-geranyl diphosphate synthase;farnesyltranstransferase;fusicoccadiene synthase, EC 2.5.1.29
   isopentenyl diphosphate + (2E,6E)-farnesyl diphosphate → geranylgeranyl diphosphate + diphosphate  (system)
   Genes: NP_696587.1